Cell wall biosynthesis in Salmonella enterica subsp enterica serovar Enteritidis str 561362 9 7
Subsystem of AGORA2 Salmonella enterica subsp enterica serovar Enteritidis str 561362 9 7, a genome-scale metabolic model of Salmonella enterica subsp enterica serovar Enteritidis str 561362 9 7, version 2.01. It holds 35 reactions and 23 genes.

- Ethanolamine -> Acetaldehyde + Ammonium in the cytosol. Ethanolamine ammonia-lyase (EC 4.3.1.7), encoded by SEEE6297_RS30075 or SEEE6297_RS30070.
- Acetyl-CoA + D-Glucosamine 1-phosphate -> N-Acetyl-D-glucosamine 1-phosphate + CoA + H+ in the cytosol. glucosamine-1-phosphate N-acetyltransferase (EC 2.3.1.157), encoded by 984232.3.4179_5_4.peg.
- ATP + Ammonium + Undecaprenyl-diphospho-N-acetylmuramoyl-(N-acetylglucosamine)-L-alanyl-D-glutamyl-L-lysyl-D-alanyl-D-alanine -> ADP + H+ + phosphate + Undecaprenyl-diphospho-N-acetylmuramoyl-(N-acetylglucosamine)-L-alanyl-D-glutaminyl-L-lysyl-D-alanyl-D-alanine in the cytosol. glutamine synthetase (uaaAgld) (EC 6.3.1.2), encoded by SEEE6297_RS35055.
- Glycerol 3-phosphate + fa6coa,Iso-C16:0 CoA Isohexadecanoyl-CoA <-> 1-hexadecanoyl-sn-glycerol 3-phosphate + CoA in the cytosol. Hexadecanoyl(palmitoyl)-glycerol-3-phosphate O-acyltransferase, encoded by SEEE6297_RS40535 or (SEEE6297_RS26205 and SEEE6297_RS45045).
- D-Glucosamine 1-phosphate <-> D-Glucosamine 6-phosphate in the cytosol. phosphoglucosamine mutase (EC 5.4.2.10), encoded by 984232.3.4560_3.peg.
- Glycerol 3-phosphate + Stearoyl-CoA (n-C18:0CoA) -> 1-octadecanoyl-sn-glycerol 3-phosphate + CoA in the cytosol. Stearoyl-glycerol-3-phosphate O-acyltransferase, encoded by SEEE6297_RS40535 or (SEEE6297_RS45045 and SEEE6297_RS26205).
- Glycerol 3-phosphate + Tetradecanoyl-CoA (n-C14:0CoA) <-> 1-tetradecanoyl-sn-glycerol 3-phosphate + CoA in the cytosol. Tetradecanoyl-CoA(myristoyl)-glycerol-3-phosphate O-acyltransferase, encoded by SEEE6297_RS40535 or (SEEE6297_RS26205 and SEEE6297_RS45045).
- dTDP-4-dehydro-6-deoxy-alpha-D-glucose(2-) + L-glutamate -> 2-Oxoglutarate + dTDP-4-amino-4,6-dideoxy-D-galactose in the cytosol. dTDP-4-amino-4,6-dideoxy-D-glucose transaminase (EC 2.6.1.59), encoded by SEEE6297_RS27630.
- Acetyl-CoA + dTDP-4-amino-4,6-dideoxy-D-galactose -> CoA + dTDP-4-acetamido-4,6-dideoxy-D-galactose + H+ in the cytosol. dTDP-4-amino-4,6-dideoxy-D-glucose acetyltransferase (EC 2.3.1.210), encoded by SEEE6297_RS27625.
- dTDP-4-dehydro-6-deoxy-alpha-D-glucose(2-) -> dTDP-4-dehydro-6-deoxy-L-mannose(2-) in the cytosol. DTDP-4-Dehydrorhamnose 3, 5-Epimerase (EC 5.1.3.13), encoded by SEEE6297_RS38385.
- Myristoyllipoteichoic acid (n=24), linked, unsubstituted + 24 UDP-N-acetyl-alpha-D-glucosamine(2-) <-> 24 H+ + Myristoyllipoteichoic acid (n=24), linked, N-acetyl-D-glucosamine + 24 UDP in the cytosol. myristoyl-lipoteichoic acid synthesis (n=24), linked, N-acetylglucosamine substituted (EC 2.7.8.-), encoded by SEEE6297_RS27595.
- Palmitoyllipoteichoic acid (n=24), linked, unsubstituted + 24 UDP-N-acetyl-alpha-D-glucosamine(2-) <-> 24 H+ + Palmitoyllipoteichoic acid (n=24), linked, N-acetyl-D-glucosamine + 24 UDP in the cytosol. palmitoyl-lipoteichoic acid synthesis (n=24), linked, N-acetylglucosamine substituted (EC 2.7.8.-), encoded by SEEE6297_RS27595.
- Stearoyllipoteichoic acid (n=24), linked, unsubstituted + 24 UDP-N-acetyl-alpha-D-glucosamine(2-) <-> 24 H+ + Stearoyllipoteichoic acid (n=24), linked, N-acetyl-D-glucosamine + 24 UDP in the cytosol. stearoyl-lipoteichoic acid synthesis (n=24), linked, N-acetylglucosamine substituted (EC 2.7.8.-), encoded by SEEE6297_RS27595.
- Anteisopentadecanoyllipoteichoic acid (n=24), linked, unsubstituted + 24 UDP-N-acetyl-alpha-D-glucosamine(2-) <-> Anteisopentadecanoyllipoteichoic acid (n=24), linked, N-acetyl-D-glucosamine + 24 H+ + 24 UDP in the cytosol. anteisopentadecanoyl-lipoteichoic acid synthesis (n=24), linked, N-acetylglucosamine substituted (EC 2.7.8.-), encoded by SEEE6297_RS27595.
- Anteisoheptadecanoyllipoteichoic acid (n=24), linked, unsubstituted + 24 UDP-N-acetyl-alpha-D-glucosamine(2-) <-> Anteisoheptadecanoyllipoteichoic acid (n=24), linked, N-acetyl-D-glucosamine + 24 H+ + 24 UDP in the cytosol. anteisoheptadecanoyl-lipoteichoic acid synthesis (n=24), linked, N-acetylglucosamine substituted (EC 2.7.8.-), encoded by SEEE6297_RS27595.
- Isotetradecanoyllipoteichoic acid (n=24), linked, unsubstituted + 24 UDP-N-acetyl-alpha-D-glucosamine(2-) <-> 24 H+ + Isotetradecanoyllipoteichoic acid (n=24), linked, N-acetyl-D-glucosamine + 24 UDP in the cytosol. isotetradecanoyl-lipoteichoic acid synthesis (n=24), linked, N-acetylglucosamine substituted (EC 2.7.8.-), encoded by SEEE6297_RS27595.
- Isopentadecanoyllipoteichoic acid (n=24), linked, unsubstituted + 24 UDP-N-acetyl-alpha-D-glucosamine(2-) <-> 24 H+ + Isopentadecanoyllipoteichoic acid (n=24), linked, N-acetyl-D-glucosamine + 24 UDP in the cytosol. isopentadecanoyl-lipoteichoic acid synthesis (n=24), linked, N-acetylglucosamine substituted (EC 2.7.8.-), encoded by SEEE6297_RS27595.
- Isohexadecanoyllipoteichoic acid (n=24), linked, unsubstituted + 24 UDP-N-acetyl-alpha-D-glucosamine(2-) <-> 24 H+ + Isohexadecanoyllipoteichoic acid (n=24), linked, N-acetyl-D-glucosamine + 24 UDP in the cytosol. isohexadecanoyl-lipoteichoic acid synthesis (n=24), linked, N-acetylglucosamine substituted (EC 2.7.8.-), encoded by SEEE6297_RS27595.
- Isoheptadecanoyllipoteichoic acid (n=24), linked, unsubstituted + 24 UDP-N-acetyl-alpha-D-glucosamine(2-) <-> 24 H+ + Isoheptadecanoyllipoteichoic acid (n=24), linked, N-acetyl-D-glucosamine + 24 UDP in the cytosol. isoheptadecanoyl-lipoteichoic acid synthesis (n=24), linked, N-acetylglucosamine substituted (EC 2.7.8.-), encoded by SEEE6297_RS27595.
- H+ + NADPH + UDP-N-acetyl-3-O-(1-carboxyvinyl)-D-glucosamine -> NADP+ + UDP-N-acetylmuramate in the cytosol. UDP-N-acetylenolpyruvoylglucosamine reductase (EC 1.1.1.158), encoded by SEEE6297_RS44170.
- L-alanine + ATP + UDP-N-acetylmuramate -> ADP + H+ + phosphate + UDP-N-acetylmuramoyl-L-alanine in the cytosol. UDP-N-acetylmuramoyl-L-alanine synthetase (EC 6.3.2.8), encoded by SEEE6297_RS27210.
- ATP + D-Glutamate + UDP-N-acetylmuramoyl-L-alanine -> ADP + H+ + phosphate + UDP-N-acetylmuramoyl-L-alanyl-D-glutamate in the cytosol. UDP-N-acetylmuramoyl-L-alanyl-D-glutamate synthetase (EC 6.3.2.9), encoded by SEEE6297_RS27225.
- meso-2,6-Diaminoheptanedioate + ATP + UDP-N-acetylmuramoyl-L-alanyl-D-glutamate -> ADP + H+ + phosphate + UDP-N-acetylmuramoyl-L-alanyl-D-gamma-glutamyl-meso-2,6-diaminopimelate in the cytosol. UDP-N-acetylmuramoyl-L-alanyl-D-glutamyl-meso-2,6-diaminopimelate synthetase (EC 6.3.2.13), encoded by SEEE6297_RS27240.
- D-Alanyl-D-alanine + ATP + UDP-N-acetylmuramoyl-L-alanyl-D-gamma-glutamyl-meso-2,6-diaminopimelate -> ADP + H+ + phosphate + UDP-N-acetylmuramoyl-L-alanyl-D-glutamyl-meso-2,6-diaminopimeloyl-D-alanyl-D-alanine in the cytosol. UDP-N-acetylmuramoyl-L-alanyl-D-glutamyl-meso-2,6-diaminopimeloyl-D-alanyl-D-alanine synthetase (EC 6.3.2.15), no gene assigned.
- Undecaprenyl phosphate + UDP-N-acetylmuramoyl-L-alanyl-D-glutamyl-meso-2,6-diaminopimeloyl-D-alanyl-D-alanine -> Undecaprenyl-diphospho-N-acetylmuramoyl-L-alanyl-D-glutamyl-meso-2,6-diaminopimeloyl-D-alanyl-D-alanine + UMP in the cytosol. phospho-N-acetylmuramoyl-pentapeptide-transferase (meso-2,6-diaminopimelate) (EC 2.7.8.13), encoded by SEEE6297_RS27230.
- UDP-N-acetyl-alpha-D-glucosamine(2-) + Undecaprenyl-diphospho-N-acetylmuramoyl-L-alanyl-D-glutamyl-meso-2,6-diaminopimeloyl-D-alanyl-D-alanine -> H+ + Undecaprenyl-diphospho-N-acetylmuramoyl-(N-acetylglucosamine)-L-ala-D-glu-meso-2,6-diaminopimeloyl-D-ala-D-ala + UDP in the cytosol. UDP-N-acetylglucosamine-N-acetylmuramyl-(pentapeptide)pyrophosphoryl-undecaprenol N-acetylglucosamine transferase (EC 2.4.1.227), encoded by SEEE6297_RS27215.
- ATP + Ammonium + Undecaprenyl-diphospho-N-acetylmuramoyl-(N-acetylglucosamine)-L-ala-D-glu-meso-2,6-diaminopimeloyl-D-ala-D-ala -> ADP + H+ + phosphate + Undecaprenyl-diphospho-N-acetylmuramoyl-(N-acetylglucosamine)-L-alanyl-D-glutaminyl-meso-2,6-diaminopimeloyl-D-alanyl-D-alanine in the cytosol. glutamine synthetase (uaagmda) (EC 6.3.1.2), encoded by SEEE6297_RS35055.
- Peptidoglycan polymer (n-1 subunits) + H+ + Undecaprenyl-diphospho-N-acetylmuramoyl-(N-acetylglucosamine)-L-ala-D-glu-meso-2,6-diaminopimeloyl-D-ala-D-ala -> Peptidoglycan polymer (n subunits) + CO2 + Undecaprenyl diphosphate in the cytosol. Peptidoglycan subunit synthesis, encoded by SEEE6297_RS26890 or SEEE6297_RS43210.
- H2O + Undecaprenyl diphosphate -> H+ + phosphate + Undecaprenyl phosphate in the cytosol. undecaprenyl-diphosphatase (EC 3.6.1.27), encoded by SEEE6297_RS45035.
- UDP-N-acetyl-alpha-D-glucosamine(2-) + Undecaprenyl phosphate -> UMP + Undecaprenyl diphospho N-acetyl-glucosamine in the cytosol. UDP-N-acetylglucosamine:undecaprenylphosphate N-acetylglucosamine -1-phosphate transferase (EC 2.7.8.33), encoded by SEEE6297_RS27595.
- UDP-N-acetylmuramoyl-L-alanyl-gamma-D-glutamyl-L-lysyl-D-alanyl-D-alanine + Undecaprenyl phosphate -> Undecaprenyl-diphospho-N-acetylmuramoyl-L-alanyl-gamma-D-glutamyl-L-lysyl-D-alanyl-D-alanine + UMP in the cytosol. phospho-N-acetylmuramoyl-pentapeptide-transferase (gamma-glutamate) (EC 2.7.8.13), encoded by SEEE6297_RS27230.
- Undecaprenyl-diphospho-N-acetylmuramoyl-L-alanyl-gamma-D-glutamyl-L-lysyl-D-alanyl-D-alanine + UDP-N-acetyl-alpha-D-glucosamine(2-) -> H+ + Undecaprenyl-diphospho-N-acetylmuramoyl-(N-acetylglucosamine)-L-alanyl-gamma-D-glutamyl-L-lysyl-D-alanyl-D-alanine + UDP in the cytosol. UDP-N-acetylglucosamine-N-acetylmuramyl-(pentapeptide)pyrophosphoryl-undecaprenol N-acetylglucosamine transferase (EC 2.4.1.227), encoded by SEEE6297_RS27215.
- ATP + Ammonium + Undecaprenyl-diphospho-N-acetylmuramoyl-(N-acetylglucosamine)-L-alanyl-gamma-D-glutamyl-L-lysyl-D-alanyl-D-alanine -> ADP + H+ + phosphate + Undecaprenyl-diphospho-N-acetylmuramoyl-(N-acetylglucosamine)-L-alanyl-D-isoglutaminyl-L-lysyl-D-alanyl-D-alanine in the cytosol. glutamine synthetase (uaaGgla) (EC 6.3.1.2), encoded by SEEE6297_RS35055.
- Farnesyl diphosphate + 8 Isopentenyl diphosphate -> 8 Diphosphate + Undecaprenyl diphosphate in the cytosol. Undecaprenyl diphosphate synthase (EC 2.5.1.31), encoded by SEEE6297_RS25840.
- 2-Octaprenyl-6-methoxy-1,4-benzoquinone + S-Adenosyl-L-methionine -> 2-Octaprenyl-3-methyl-6-methoxy-1,4-benzoquinone + S-Adenosyl-L-homocysteine + H+ in the cytosol. URFGTT (EC 2.1.1.-), encoded by 984232.3.696_13.peg.

Genes: SEEE6297_RS27595, SEEE6297_RS30075, SEEE6297_RS30070, 984232.3.4179_5_4.peg, SEEE6297_RS35055, SEEE6297_RS40535, SEEE6297_RS26205, SEEE6297_RS45045, SEEE6297_RS27230, SEEE6297_RS26890, SEEE6297_RS43210, 984232.3.4560_3.peg, SEEE6297_RS27625, SEEE6297_RS27630, SEEE6297_RS38385, SEEE6297_RS27240, SEEE6297_RS27215, SEEE6297_RS27225, SEEE6297_RS27210, SEEE6297_RS44170, SEEE6297_RS45035, SEEE6297_RS25840, 984232.3.696_13.peg